Drug metabolism - cytochrome P450 in Neisseria gonorrhoeae
Subsystem of 485.9947 (emmamglass/PATHGENN), a genome-scale metabolic model of Neisseria gonorrhoeae. It holds 4 reactions and 7 genes.
The model file names no subsystems; reactions are grouped by the subsystem or pathway that their identifiers have in BiGG, VMH, KEGG or MetaCyc, so a group may be only a fragment of its pathway.
Identifiers like calo:Cal7507_4477 are KEGG genes, often of other species, which seem to stand in for this genome's matching genes.

reaction | equation | compartment | EC | gene rule | PMID
rxn11808_c: 4-Glutathionyl Cyclophosphamide Hydrolase | Aldophosphamide + GSH <=> 4-Glutathionyl cyclophosphamide + H2O | cytosol | 2.5.1.18 | calo:Cal7507_4477 or pin:Ping_1043 | -
rxn11834_c: 2-phenyl-1,3-propanediol monocarbamate:NAD+ oxidoreductase | 2-Phenyl-1,3-propanediol monocarbamate + NAD <=> 3-Carbamoyl-2-phenylpropionaldehyde + NADH + H+ | cytosol | 1.1.1.1 | kpn:KPN_pKPN5p08257 or ngk:NGK_1317 or ngo:NGO1442 or nmz:NMBNZ0533_1293 or std:SPPN_10495 | -
rxn11838_c: 4-hydroxy-5-phenyltetrahydro-1,3-oxazin-2-one:NAD+ oxidoreductase | 4-Hydroxy-5-phenyltetrahydro-1,3-oxazin-2-one + NAD => 5-Phenyl-1,3-oxazinane-2,4-dione + NADH + H+ | cytosol | 1.1.1.1 | kpn:KPN_pKPN5p08257 or ngk:NGK_1317 or ngo:NGO1442 or nmz:NMBNZ0533_1293 or std:SPPN_10495 | -
rxn11809_c: alcophosphamide:NAD+ oxidoreductase | NADH + H+ + Aldophosphamide <=> Alcophosphamide + NAD | cytosol | 1.1.1.1 | kpn:KPN_pKPN5p08257 or ngk:NGK_1317 or ngo:NGO1442 or nmz:NMBNZ0533_1293 or std:SPPN_10495 | -